Cardiolipin Biosynthesis CL(18:4(6Z,9Z,12Z,15Z)/20:5(5Z,8Z,11Z,14Z,17Z)/20:5(5Z,8Z,11Z,14Z,17Z)/16:0) (SMP0298467)

Organism: Mus musculus
Category: Metabolite Pathway / Metabolic

Summary
Cardiolipin (CL) is an important component of the inner mitochondrial membrane where it constitutes about 20% of the total lipid composition. It is essential for the optimal function of numerous enzymes that are involved in mitochondrial energy metabolism (Wikipedia). Cardiolipin biosynthesis occurs mainly in the mitochondria, but there also exists an alternative synthesis route for CDP-diacylglycerol that takes place in the endoplasmic reticulum. This second route may supplement this pathway. All membrane-localized enzymes are coloured dark green in the image. First, dihydroxyacetone phosphate (or glycerone phosphate) from glycolysis is used by the cytosolic enzyme glycerol-3-phosphate dehydrogenase [NAD(+)] to synthesize sn-glycerol 3-phosphate. Second, the mitochondrial outer membrane enzyme glycerol-3-phosphate acyltransferase esterifies an acyl-group to the sn-1 position of sn-glycerol 3-phosphate to form 1-acyl-sn-glycerol 3-phosphate (lysophosphatidic acid or LPA). Third, the enzyme 1-acyl-sn-glycerol-3-phosphate acyltransferase converts LPA into phosphatidic acid (PA or 1,2-diacyl-sn-glycerol 3-phosphate) by esterifying an acyl-group to the sn-2 position of the glycerol backbone. PA is then transferred to the inner mitochondrial membrane to continue cardiolipin synthesis. Fourth, magnesium-dependent phosphatidate cytidylyltransferase catalyzes the conversion of PA into CDP-diacylglycerol. Fifth, CDP-diacylglycerol--glycerol-3-phosphate 3-phosphatidyltransferase synthesizes phosphatidylglycerophosphate (PGP). Sixth, phosphatidylglycerophosphatase and protein-tyrosine phosphatase dephosphorylates PGP to form phosphatidylglycerol (PG). Last, cardiolipin synthase catalyzes the synthesis of cardiolipin by transferring a phosphatidyl group from a second CDP-diacylglycerol to PG. It requires a divalent metal cation cofactor.

References
PMID 3027100, PMID 3755721, PMID 3015943, PMID 1721057, PMID 16682971, PMID 16141072